Polyketide sugar unit biosynthesis in Sulfolobus islandicus (strain M.14.25 / Kamchatka #1)
Subsystem of Path2Models BMID000000141535, a genome-scale metabolic model of Sulfolobus islandicus (strain M.14.25 / Kamchatka #1). It holds 4 reactions and 16 genes.
The model assigns no subsystems; reactions are grouped by the KEGG pathway of their KEGG reaction, so a group may be only a fragment of its pathway. Arrows are two-way because the pipeline did not curate directions.

1. dTDP-6-deoxy-L-talose:NADP+ 4-oxidoreductase (MNXR19172_i), EC 1.1.1.133, 1.1.1.134
   H(+) + dTDP-4-dehydro-6-deoxy-L-mannose(2-) + NADPH <-> NADP(+) + dTDP-6-deoxy-beta-L-mannose  (intracellular)
   Genes: M1425_RS02970 or M1425_RS04825 or M1425_RS13890 or MetaCyc_GI7C_2880_MONOMER or MetaCyc_GI7C_621_MONOMER or MetaCyc_GI7C_1004_MONOMER

2. dTDP-4-dehydro-6-deoxy-D-glucose 3,5-epimerase (MNXR20325_i), EC 5.1.3.13
   dTDP-4-dehydro-6-deoxy-L-mannose(2-) <-> dTDP-4-dehydro-6-deoxy-alpha-D-glucose  (intracellular)
   Genes: rfbC or MetaCyc_GI7C_969_MONOMER

3. dTDPglucose 4,6-hydro-lyase (MNXR5009_i), EC 4.2.1.46
   H2O + dTDP-4-dehydro-6-deoxy-alpha-D-glucose <-> dTDP-alpha-D-glucose  (intracellular)
   Genes: M1425_RS02960 or M1425_RS03160 or rfbB

4. dTTP:alpha-D-glucose-1-phosphate thymidylyltransferase (MNXR31449_i), EC 2.7.7.24, 2.7.7.33
   H(+) + diphosphate(3-) + dTDP-alpha-D-glucose <-> H(+) + dTTP(3-) + alpha-D-glucose 1-phosphate(2-)  (intracellular)
   Genes: M1425_RS02965 or M1425_RS04820 or M1425_RS08630 or MetaCyc_GI7C_620_MONOMER or MetaCyc_GI7C_1003_MONOMER

Genes: M1425_RS02970, M1425_RS04825, M1425_RS13890, MetaCyc_GI7C_2880_MONOMER, MetaCyc_GI7C_621_MONOMER, MetaCyc_GI7C_1004_MONOMER, rfbC, MetaCyc_GI7C_969_MONOMER, M1425_RS02960, M1425_RS03160, rfbB, M1425_RS02965, M1425_RS04820, M1425_RS08630, MetaCyc_GI7C_620_MONOMER, MetaCyc_GI7C_1003_MONOMER